Pathway: Biosynthesis of various plant secondary metabolites - Exiguobacterium sp. Helios
KEGG pathway exh00999
Organism: Exiguobacterium sp. Helios (Prokaryotes > Bacteria > Bacilli > Exiguobacterium)
Projected from a reference pathway through KEGG orthologs, so not all of it need apply to this organism.
Only part of this genome's gene assignments is listed here.
Class: Metabolism > Biosynthesis of other secondary metabolites

Reactions:
- 3-Dehydroshikimate => 3,5-Dehydroshikimate. 3-Dehydroshikimate + NADP+ <=> 3,5-Dehydroshikimate + NADPH + H+ (R12885, EC 1.1.1.25). Catalysed by shikimate dehydrogenase: aroE (HNY42_05405).
